Pathway: Quorum sensing - Mycobacteroides abscessus subsp. bolletii 50594
KEGG pathway mabb02024
Organism: Mycobacteroides abscessus subsp. bolletii 50594 (Prokaryotes > Bacteria > Actinomycetota > Mycobacteroides)
Genes are placed on KEGG's reference pathway by orthology. The organism may not use every step.
Class: Cellular Processes > Cellular community - prokaryotes

[Genes]
- MASS_2604: anthranilate synthase component I [K01657; EC 4.1.3.27]
- MASS_0296: putative phenazine biosynthesis protein PhzC [K01626; EC 2.5.1.54]
- MASS_1976: 3-deoxy-D-arabino-heptulosonate 7-phosphate synthase AroG [K01626; EC 2.5.1.54]
- MASS_0298: isochorismatase (phenazine biosynthesis) PhzD [K20261; EC 3.3.2.15]
- MASS_0299: putative phenazine biosynthesis protein PhzE [K13063; EC 2.6.1.86]
- MASS_3193: transcriptional regulatory protein KdpE [K07667]
- MASS_3752: glutamate decarboxylase [K01580; EC 4.1.1.15]
- MASS_2583: putative ABC transporter/extracellular ligand-binding receptor [K01999]
- MASS_2582: permease component of ABC-type branched-chain amino acid transport system [K01997]
- MASS_2581: branched-chain amino acid transport system permease protein [K01998]
- MASS_2580: branched chain amino acid ABC transporter [K01995]
- MASS_2579: branched chain amino acid ABC transporter [K01996]
- MASS_1967: long-chain-fatty-acid--CoA ligase FadD [K01897; EC 6.2.1.3]
- MASS_0424: Crp/Fnr family transriptional regulator [K10914]
- MASS_2427: putative transcriptional regulator [K10914]
- MASS_2749: riboflavin biosynthesis protein RibD [K11752; EC 3.5.4.26, 1.1.1.193]
- MASS_0434: peptide ABC transporter DppA [K15580]
- MASS_0435: peptide ABC transporter transmembrane protein [K15581]
- MASS_0436: peptide ABC transporter DppC [K15582]
- MASS_0437: putative oligopeptide ABC transporter, ATP-binding protein [K10823, K15583]
- MASS_0688: ABC transporter, solute-binding protein [K02035]
- MASS_2819: hypothetical protein [K02035]
- MASS_0689: oligopeptide ABC transporter permease [K02033]
- MASS_0690: oligopeptide ABC transporter permease [K02034]
- MASS_0691: putative oligopeptide ABC transporter, ATP-binding protein [K02031, K02032]
- MASS_4954: membrane protein OxaA [K03217]
- secE (MASS_3908): preprotein translocase subunit SecE [K03073]
- MASS_2714: preprotein translocase subunit SecG [K03075]
- secY (MASS_3795): preprotein translocase subunit SecY [K03076]
- yajC (MASS_2822): preprotein translocase subunit YajC [K03210]
- MASS_2317: preprotein translocase subunit SecA [K03070; EC 7.4.2.8]
- MASS_3585: preprotein translocase subunit SecA [K03070; EC 7.4.2.8]
- MASS_3184: signal recognition particle-docking protein FtsY [K03110]
- MASS_3180: signal recognition particle protein [K03106; EC 3.6.5.4]
- MASS_0524: non-hemolytic phospholipase C [K01114; EC 3.1.4.3]
